Shikimate in Toxoplasma gondii
Subsystem of iCS382 (desmondlun/MOST), a genome-scale metabolic model of Toxoplasma gondii. It holds 7 reactions.

reaction | equation | compartment | EC | gene rule | PMID
1.1.1.25: shikimate dehydrogenase | NADP+ + shikimate <-> H+ + NADPH + 3-dehydroshikimate | cytosol | 1.1.1.25 | - | -
4.2.1.10: 3-dehydroquinate dehydratase | 3-dehydroquinate <-> H2O + 3-dehydroshikimate | cytosol | 4.2.1.10 | - | -
2.5.1.54: 3-deoxy-7-phosphoheptulonate synthase | H2O + D-erythrose-4-phosphate + phosphoenolpyruvate -> phosphate + 2-dehydro-3-deoxy-D-arabino-heptonate-7-phosphate | cytosol | 2.5.1.54 | - | -
4.2.3.4: 3-dehydroquinate synthase | 2-dehydro-3-deoxy-D-arabino-heptonate-7-phosphate -> phosphate + 3-dehydroquinate | cytosol | 4.2.3.4 | - | -
2.7.1.71: shikimate kinase | shikimate + ATP -> ADP + shikimate-3-phosphate | cytosol | 2.7.1.71 | - | -
2.5.1.19: 3-phosphoshikimate 1-carboxyvinyltransferase | phosphoenolpyruvate + shikimate-3-phosphate <-> phosphate + 5-O-(1-carboxyvinyl)-3-phosphoshikimate | cytosol | 2.5.1.19 | - | -
4.2.3.5: chorismate synthase | 5-O-(1-carboxyvinyl)-3-phosphoshikimate -> phosphate + chorismate | cytosol | 4.2.3.5 | - | 17662045